Pathway: Toluene degradation - Burkholderia gladioli BSR3
KEGG pathway bgd00623
Organism: Burkholderia gladioli BSR3 (Prokaryotes > Bacteria > Betaproteobacteria > Burkholderia)
Genes are placed on KEGG's reference pathway by orthology. The organism may not use every step.
Only part of this genome's gene assignments is listed here.
Class: Metabolism > Xenobiotics biodegradation and metabolism

[Reactions]
  3-Methyl-cis,cis-hexadienedioate => 4-Methylmuconolactone. 4-Methylmuconolactone <=> 3-Methyl-cis,cis-hexadienedioate (R05300, EC 5.5.1.1). Catalysed by muconate cycloisomerase: bgla_2g22360.
  3-Methyl-cis,cis-hexadienedioate <=> 3-Methylmuconolactone (R09229, EC 5.5.1.1). Catalysed by muconate cycloisomerase: bgla_2g22360.
  2-Chloro-5-methylmaleylacetate => 5-Methylmaleylacetate. 2-Chloro-5-methylmaleylacetate + NADH + H+ <=> 5-Methylmaleylacetate + NAD+ + Hydrochloric acid (R09223, EC 1.3.1.32). Catalysed by maleylacetate reductase: bgla_2g18640.
  5-Methylmaleylacetate => 2-Methyl-3-oxoadipate. 5-Methylmaleylacetate + NADH + H+ <=> 2-Methyl-3-oxoadipate + NAD+ (R09224, EC 1.3.1.32). Catalysed by maleylacetate reductase: bgla_2g18640.
